AGORA2 Salmonella enterica subsp enterica serovar Enteritidis str 53 407, a genome-scale metabolic model of Salmonella enterica subsp enterica serovar Enteritidis str 53 407: subsystems with one or two reactions

- (Hydroxymethylphenyl)succinyl-CoA + NAD+ ⇌ Benzoylsuccinyl-CoA + H+ + NADH in the cytosol. (3S)-3-Hydroxyacyl-CoA:NAD+ oxidoreductase, encoded by SEEE3407_RS24525 or SEEE3407_RS33435.
- 4-Methylmuconolactone ⇌ 3-Methylmuconolactone in the cytosol. 4-Carboxymethyl-4-methylbut-2-en-1,4-olide methylmutase, encoded by WP_000098736.1.
Subsystem: Toluene degradation

- 3-hydroxypropanoyl-CoA(4-) ⇌ H2O + acryloyl-CoA(4-) in the cytosol. 3-Hydroxypropionyl-CoA hydro-lyase, encoded by (SEEE3407_RS33435 or SEEE3407_RS24525) or (SEEE3407_RS35975 or WP_001069113.1).
Subsystem: Carbon fixation pathways in prokaryotes

- 8-[(1R,2R)-3-Oxo-2-{(Z)-pent-2-enyl}cyclopentyl]octanoate + NADP+ ⇌ 9(S),13(S)-12-Oxo-PDA + H+ + NADPH in the cytosol. 8-[(1R,2R)-3-oxo-2-{(Z)-pent-2-enyl}cyclopentyl]octanoate:NADP+ 4-oxidoreductase, encoded by WP_000814354.1.
Subsystem: alpha-Linolenic acid metabolism

- 2-Aminobut-2-enoate + H2O ⇌ 2-Oxobutanoate + Ammonium in the cytosol. 2-Aminobut-2-enoate aminohydrolase (spontaneous), encoded by SEEE3407_RS36300.
Subsystem: Glycine, serine and threonine metabolism

- (2-Aminoethyl)phosphonate + Pyruvate → L-alanine + Phosphonoacetaldehyde in the cytosol. 2 aminoethylphosphonate pyruvate transaminase (EC 2.6.1.37), encoded by SEEE3407_RS41190.
Subsystem: Phosphonate and phosphinate metabolism

- Biuret + H2O ⇌ Allophanate + Ammonium in the cytosol. biuret amidohydrolase, encoded by WP_000114987.1 or SEEE3407_RS39710.
- Biuret + H2O + H+ ⇌ CO2 + Ammonium + Urea in the cytosol. Biuret amidohydrolase, encoded by WP_000114987.1 or SEEE3407_RS39710.
Subsystem: Atrazine degradation

- Benzamide [extracellular space] ⇌ Benzamide [periplasm]. Benzamide diffusion extracellular to periplasm, no gene assigned.
Subsystem: Transport, extracellular

- cis-1,2-dihydroxycyclohexa-3,5-diene-1-carboxylate + NAD+ → Catechol + CO2 + H+ + NADH in the cytosol. 1,2-dihydrodihydroxybenzoate dehydrogenase (EC 1.3.1.25), encoded by WP_000752163.1.
- 4-Carboxy-2-hydroxymuconate semialdehyde + H2O ⇌ 4-Carboxy-2-oxo-4-pentenoate + Formate + H+ in the cytosol. 4-Carboxy-2-hydroxymuconate semialdehyde Hydrolase, encoded by SEEE3407_RS26325.
Subsystem: Benzoate degradation

- (3S)-Citryl-CoA ⇌ Acetyl-CoA + H+ + Oxaloacetate in the cytosol. (3S)-citryl-CoA oxaloacetate-lyase (acetyl-CoA-forming), encoded by SEEE3407_RS31385 or WP_000478653.1.
Subsystem: C5-branched dibasic acid metabolism

- 2 Ferrocytochrome C + Hydrogen peroxide + 2 H+ → 2 Ferricytochrome c + 2 H2O in the cytosol. Cytochrome c peroxidase (EC 1.11.1.5), encoded by WP_000724474.1.
- H2O + Diphosphate → H+ + 2 phosphate in the cytosol. Inorganic Diphosphatase (EC 3.6.1.1), encoded by (WP_000055079.1 or SEEE3407_RS29595) or WP_001231952.1.
Subsystem: Oxidative phosphorylation

- H2O + Isochorismate → 2,3-Dihydro-2,3-dihydroxybenzoate + Pyruvate in the cytosol. isochorismatase (EC 3.3.2.1), encoded by SEEE3407_RS37600 or WP_001007166.1.
- 2,3-Dihydro-2,3-dihydroxybenzoate + NAD+ ⇌ 2,3-Dihydroxybenzoate + H+ + NADH in the cytosol. 2,3-dihydro-2,3-dihydroxybenzoate dehydrogenase (EC 1.3.1.28), encoded by SEEE3407_RS37595.
Subsystem: Biosynthesis of siderophore group nonribosomal peptides

- 2,6-Dihydroxypseudooxynicotine + H2O ⇌ 2,6-Dihydroxypyridine + 4-Methylaminobutyrate + H+ in the cytosol. 2,6-dihydroxypseudooxynicotine hydrolase, encoded by SEEE3407_RS26325.
- 2,3-Dimethylmalate ⇌ Propionate + Pyruvate in the cytosol. 2,3-Dimethylmalate pyruvate-lyase, encoded by WP_000640013.1.
Subsystem: Nicotine degradation

- L-Glutamyl-tRNA(Glu) + H+ + NADPH → L-Glutamate 1-semialdehyde + NADP+ + tRNA (Glu) in the cytosol. glutamyl-tRNA reductase (EC 1.2.1.70), encoded by SEEE3407_RS35345 or WP_000173208.1.
- ATP + L-glutamate + tRNA (Glu) → AMP + L-Glutamyl-tRNA(Glu) + Diphosphate in the cytosol. Glutamyl-tRNA synthetase (EC 6.1.1.17), encoded by SEEE3407_RS33595.
Subsystem: tRNA Charging

- Mercury + NADP+ ⇌ H+ + Hg2+ + NADPH in the cytosol. Hg:NADP+ oxidoreductase, encoded by SEEE3407_RS27660.
Subsystem: Inorganic ion metabolism

- 2-Hydroxy-6-oxo-7-methylocta-2,4-dienoate + H2O ⇌ H+ + Isobutyrate, 2-Methylpropanoate + 2-Oxopent-4-enoate in the cytosol. 2-Hydroxy-6-oxo-7-methylocta-2,4-dienoate acylhydrolase, encoded by SEEE3407_RS26325.
- Acetate + H+ + 2-Oxopent-4-enoate ⇌ 2-Hydroxy-6-oxo-hept-2,4-dienoate + H2O in the cytosol. 2-hydroxymuconic semi-aldehyde (m-xylene), encoded by SEEE3407_RS26325.
Subsystem: Xylene degradation

- 5(S)-HPETE(1-) + 2 Reduced glutathione → 5(S)-HETE + Oxidized glutathione + H2O in the cytosol. Glutathione Peroxidase (EC 1.11.1.9), encoded by WP_001181567.1 or SEEE3407_RS30655.
Subsystem: Arachidonic acid metabolism

- Protein serine ⇌ [Protein]-D-serine in the cytosol. [Protein]-L-serine epimerase, encoded by WP_000201805.1 or SEEE3407_RS26360.
- ATP + Protein histidine → ADP + H+ + Protein N-pros-phosphohistidine in the cytosol. ATP:protein-L-histidine N(pi)-phosphotransferase, encoded by WP_000095689.1 or SEEE3407_RS42500 or SEEE3407_RS33175.
Subsystem: Histone phosphorylation

- cis-2-Methyl-5-isopropylhexa-2,5-dienal + H2O + NAD+ ⇌ cis-2-Methyl-5-isopropylhexa-2,5-dienoic acid + 2 H+ + NADH in the cytosol. cis-2-Methyl-5-isopropylhexa-2,5-dienal dehydrogenase, encoded by WP_000799940.1 or WP_001289141.1 or SEEE3407_RS38450.
- H2O + NAD+ + trans-2-Methyl-5-isopropylhexa-2,5-dienal ⇌ 2 H+ + NADH + trans-2-Methyl-5-isopropylhexa-2,5-dienoic acid in the cytosol. trans-2-Methyl-5-isopropylhexa-2,5-dienal dehydrogenase, encoded by SEEE3407_RS38450 or WP_001289141.1 or WP_000799940.1.
Subsystem: Limonene and pinene degradation

- N-methylputrescinium(2+) + O2 → 1-methylpyrrolinium + Hydrogen peroxide + Ammonium in the cytosol. N-Methylputrescine:Oxygen Oxidoreductase (Deaminating) (EC 1.4.3.6), encoded by WP_001094307.1.
Subsystem: Alkaloid synthesis

- 2-Methylnaphthalene + Fumarate → Naphthyl-2-methyl-succinic acid in the cytosol. Spore photoproduct lyase (EC 4.1.99.-), encoded by WP_001076978.1.
- Naphthyl-2-methyl-succinic acid + Succinyl-CoA ⇌ Naphthyl-2-methyl-succinyl-CoA + Succinate in the cytosol. Acetyl-CoA:acetoacetyl-CoA transferase, alpha subunit (EC 2.8.3.8) (EC 2.8.3.-), encoded by SEEE3407_RS30580 and SEEE3407_RS30580.
Subsystem: Naphthalene degradation

- 3-oxopropanoate ⇌ H2O + Propynoate in the cytosol. 3-Oxopropanoate hydro-lyase, encoded by WP_000157764.1.
Subsystem: Chloroalkane and chloroalkene degradation

- Ornithine ⇌ D-ornithinium(1+) in the cytosol. Ornithine racemase, encoded by SEEE3407_RS33435 or SEEE3407_RS24525.
Subsystem: D-Arginine and D-ornithine metabolism

- ATP + CoA + H+ + oxalate(2-) ⇌ AMP + oxalyl-CoA + Diphosphate in the cytosol. Oxalate:CoA ligase (AMP-forming) (EC 6.2.1.8), encoded by SEEE3407_RS27565.
Subsystem: Oxalate metabolism

- (Z)-Phenylacetaldehyde oxime ⇌ Benzyl cyanide + H2O in the cytosol. (Z)-phenylacetaldehyde-oxime hydro-lyase, encoded by SEEE3407_RS26490 or WP_000197907.1 or WP_000976814.1 or SEEE3407_RS35465 or SEEE3407_RS28790.
Subsystem: Cyanoamino acid metabolism

- H2O + Phosphonoacetaldehyde → Acetaldehyde + phosphate in the cytosol. phosphonoacetaldehyde hydrolase (EC 3.11.1.1), encoded by SEEE3407_RS41185 or WP_001675137.1.
Subsystem: Aminophosphonate metabolism

- H2O + pantetheine → cysteaminium + (R)-Pantothenate in the cytosol. (R)-Pantetheine Amidohydrolase (EC 3.5.1.92), encoded by SEEE3407_RS30815 or WP_000368441.1.
- N-[(R)-pantothenoyl]-L-cysteinate + ATP ⇌ N-((R)-4-Phosphopantothenoyl)-L-cysteine + ADP + H+ in the cytosol. ATP:Pantothenate 4-Phosphotransferase (EC 2.7.1.33), encoded by SEEE3407_RS32710.
Subsystem: CoA catabolism

- ATP + Lipoate ⇌ lipoyl-AMP(1-) + Diphosphate in the cytosol. RE1944 (EC 2.3.1.65), encoded by SEEE3407_RS37730 or SEEE3407_RS37735.
Subsystem: Lipoate metabolism

- H2O + 1-phosphatidyl-1D-myo-inositol 3-phosphate(3-) ⇌ 1-phosphatidyl-1D-myo-inositol(1-) + phosphate in the cytosol. RE3270C, encoded by WP_000106848.1.
Subsystem: Phosphatidylinositol phosphate metabolism

- H2O + Sedoheptulose 1,7-bisphosphate → phosphate + Sedoheptulose 7-phosphate in the cytosol. Sedoheptulose 1,7-bisphosphate 1-phosphohydrolase, encoded by SEEE3407_RS27760.
Subsystem: Carbon fixation in photosynthetic organisms

- S-Adenosyl-L-methionine + Phospholipid olefinic fatty acid ⇌ S-Adenosyl-L-homocysteine + H+ + Phospholipid methylene fatty acid in the cytosol. S-Adenosyl-L-methionine:unsaturated-phospholipid methyltransferase, encoded by SEEE3407_RS24585.
Subsystem: Isoquinoline alkaloid biosynthesis

- NAD+ + 5beta-cholestane-3alpha,7alpha,26-triol ⇌ H+ + NADH + 3alpha,7alpha-dihydroxy-5beta-cholestan-26-al in the cytosol. Alcohol Dehydrogenase Bile Acid Biosynthesis, encoded by SEEE3407_RS29840 or SEEE3407_RS34210 or WP_000864924.1 or SEEE3407_RS35210 or WP_000152558.1 or WP_000645184.1.
Subsystem: Bile acid synthesis